JB_bin_12_pep (JianfengLiu1/Biohydrogen_GEMs_iMeta): Alanine and Aspartate Metabolism
Organism: an organism or community that the file does not name
4 reactions and 4 genes.
The model file names no subsystems; reactions are grouped by the subsystem or pathway that their identifiers have in BiGG, VMH, KEGG or MetaCyc, so a group may be only a fragment of its pathway.

reaction | equation | compartment | EC | gene rule | PMID
ALAR: Alanine racemase | L-Alanine <=> D-Alanine | cytosol | 5.1.1.1 | JB_bin_12_GM000010 or JB_bin_12_GM000306 | -
ALATA_L: L-alanine transaminase | 2-Oxoglutarate + L-Alanine <=> L-Glutamate + Pyruvate | cytosol | 2.6.1.2 | JB_bin_12_GM000436 | -
ASPTA: Aspartate transaminase | 2-Oxoglutarate + L-Aspartate <=> L-Glutamate + Oxaloacetate | cytosol | 2.6.1.1 | JB_bin_12_GM000280 or JB_bin_12_GM000436 | -
ASNS3: Asparagine synthetase | L-Aspartate + ATP + Ammonia => ADP + L-Asparagine + Phosphate | cytosol | - | - | -

Genes: JB_bin_12_GM000010, JB_bin_12_GM000306, JB_bin_12_GM000436, JB_bin_12_GM000280